# Biosynthesis of cofactors - Pieris napi (green-veined white)
KEGG pathway pnap01240
Organism: Pieris napi (green-veined white) (Eukaryotes > Animals > Insects > Lepidoptera)
Genes are placed on KEGG's reference pathway by orthology. The organism may not use every step.
Class: Pathway map

## Ubiquinone biosynthesis, eukaryotes, 4-hydroxybenzoate + polyprenyl-PP => ubiquinone (module M00128, complete in this genome)
(1) 4-Hydroxybenzoate + all-trans-Polyprenyl diphosphate => 4-Hydroxy-3-polyprenylbenzoate. all-trans-Polyprenyl diphosphate + 4-Hydroxybenzoate <=> 4-Hydroxy-3-polyprenylbenzoate + Diphosphate (R05000, EC 2.5.1.39). Catalysed by 4-hydroxybenzoate polyprenyltransferase: Coq2 (125061629).
(2) 4-Hydroxy-3-polyprenylbenzoate => 3,4-Dihydroxy-5-polyprenylbenzoate. 4-Hydroxy-3-polyprenylbenzoate + 2 Reduced [2Fe-2S] ferredoxin + Oxygen + 2 H+ <=> 3,4-Dihydroxy-5-polyprenylbenzoate + 2 Oxidized [2Fe-2S] ferredoxin + H2O (R08770, EC 1.14.15.45). Catalysed by 4-hydroxy-3-polyprenylbenzoate 5-hydroxylase / 2-methoxy-6-polyprenylphenol 4-hydroxylase: Coq6 (125054472).
(3) 3,4-Dihydroxy-5-polyprenylbenzoate => 3-Methoxy-4-hydroxy-5-polyprenylbenzoate. 3,4-Dihydroxy-5-polyprenylbenzoate + S-Adenosyl-L-methionine <=> 3-Methoxy-4-hydroxy-5-polyprenylbenzoate + S-Adenosyl-L-homocysteine (R08771, EC 2.1.1.114). Catalysed by polyprenyldihydroxybenzoate methyltransferase / 3-demethylubiquinol 3-O-methyltransferase: 125051221, 125052356, 125059944.
(4) 3-Methoxy-4-hydroxy-5-polyprenylbenzoate => 2-Polyprenyl-6-methoxyphenol. 3-Methoxy-4-hydroxy-5-polyprenylbenzoate <=> 2-Polyprenyl-6-methoxyphenol + CO2 (R08772, EC 4.1.1.130). Catalysed by 4-hydroxy-3-methoxy-5-polyprenylbenzoate decarboxylase: Coq4 (125056261).
(5) 2-Polyprenyl-6-methoxyphenol => 2-Methoxy-6-all-trans-polyprenyl-1,4-benzoquinol. 2-Polyprenyl-6-methoxyphenol + 2 Reduced [2Fe-2S] ferredoxin + Oxygen + 2 H+ <=> 2-Methoxy-6-all-trans-polyprenyl-1,4-benzoquinol + 2 Oxidized [2Fe-2S] ferredoxin + H2O (R13426, EC 1.14.15.46). Catalysed by 4-hydroxy-3-polyprenylbenzoate 5-hydroxylase / 2-methoxy-6-polyprenylphenol 4-hydroxylase: Coq6.
(6) 2-Methoxy-6-all-trans-polyprenyl-1,4-benzoquinol => 5-Methoxy-2-methyl-3-(all-trans-polyprenyl)benzene-1,4-diol. S-Adenosyl-L-methionine + 2-Methoxy-6-all-trans-polyprenyl-1,4-benzoquinol <=> S-Adenosyl-L-homocysteine + 5-Methoxy-2-methyl-3-(all-trans-polyprenyl)benzene-1,4-diol (R09737, EC 2.1.1.201). Catalysed by 2-methoxy-6-polyprenyl-1,4-benzoquinol methylase: Coq5 (125055598).
(7) 5-Methoxy-2-methyl-3-(all-trans-polyprenyl)benzene-1,4-diol => 2-Polyprenyl-3-methyl-6-methoxy-1,4-benzoquinone. Reaction R13456. No gene is listed for this step.
(8) 2-Polyprenyl-3-methyl-6-methoxy-1,4-benzoquinone => 2-Polyprenyl-3-methyl-5-hydroxy-6-methoxy-1,4-benzoquinone. 2-Polyprenyl-3-methyl-6-methoxy-1,4-benzoquinone + NADH + Oxygen <=> 2-Polyprenyl-3-methyl-5-hydroxy-6-methoxy-1,4-benzoquinone + NAD+ + H2O (R13408, EC 1.14.13.253). Catalysed by 3-demethoxyubiquinone 3-hydroxylase (NADH): Coq7 (125060049).
(9) 2-Polyprenyl-3-methyl-5-hydroxy-6-methoxy-1,4-benzoquinone => Ubiquinone. 2-Polyprenyl-3-methyl-5-hydroxy-6-methoxy-1,4-benzoquinone + S-Adenosyl-L-methionine <=> Ubiquinone + S-Adenosyl-L-homocysteine (R08781, EC 2.1.1.64). Catalysed by polyprenyldihydroxybenzoate methyltransferase / 3-demethylubiquinol 3-O-methyltransferase: 125051221, 125052356, 125059944.

## Adenine ribonucleotide biosynthesis, IMP => ADP,ATP (module M00049, complete in this genome)
(1) IMP => N6-(1,2-Dicarboxyethyl)-AMP. GTP + IMP + L-Aspartate <=> GDP + Orthophosphate + N6-(1,2-Dicarboxyethyl)-AMP (R01135, EC 6.3.4.4). Catalysed by adenylosuccinate synthase: Adss (125054270).
(2) N6-(1,2-Dicarboxyethyl)-AMP => AMP. N6-(1,2-Dicarboxyethyl)-AMP <=> Fumarate + AMP (R01083, EC 4.3.2.2). Catalysed by adenylosuccinate lyase: Adsl (125050899).
(3) AMP => ADP. ATP + AMP <=> 2 ADP (R00127, EC 2.7.4.3). Catalysed by adenylate kinase: Ak1 (125051188), Ak2 (125059491); adenylate kinase: Ak6 (125059983). Alternatively: Nucleoside triphosphate + AMP <=> NDP + ADP (R00333, EC 2.7.4.10). Catalysed by nucleoside-triphosphate--adenylate kinase: Ak3 (125055785).
(4) ADP => ATP. ATP + NDP <=> ADP + Nucleoside triphosphate (R00331, EC 2.7.4.6). Catalysed by nucleoside-diphosphate kinase: 125053116, nmdyn-D7 (125053937), awd (125055766), 125060832.

## Pyrimidine ribonucleotide biosynthesis, UMP => UDP/UTP,CDP/CTP (module M00052, complete in this genome)
(1) UMP <=> UDP. ATP + UMP <=> ADP + UDP (R00158, EC 2.7.4.14). Catalysed by UMP-CMP kinase: Dak1 (125048592).
(2) UDP <=> UTP. ATP + UDP <=> ADP + UTP (R00156, EC 2.7.4.6). Catalysed by nucleoside-diphosphate kinase: 125053116, nmdyn-D7, awd, 125060832.
(3) UTP => CTP. ATP + UTP + Ammonia <=> ADP + Orthophosphate + CTP (R00571, EC 6.3.4.2). Catalysed by CTP synthase: Ctps (125052825). Alternatively: ATP + UTP + L-Glutamine + H2O <=> ADP + Orthophosphate + CTP + L-Glutamate (R00573, EC 6.3.4.2). Catalysed by CTP synthase: Ctps.
(4) CTP <=> CDP. ATP + CDP <=> ADP + CTP (R00570, EC 2.7.4.6). Catalysed by nucleoside-diphosphate kinase: 125053116, nmdyn-D7, awd, 125060832.

## C1-unit interconversion, eukaryotes (module M00141, complete in this genome)
(1) Tetrahydrofolate => 5,10-Methylenetetrahydrofolate. 5,10-Methylenetetrahydrofolate + Glycine + H2O <=> Tetrahydrofolate + L-Serine (R00945, EC 2.1.2.1). Catalysed by glycine hydroxymethyltransferase: Shmt (125049717).
(2) 5,10-Methylenetetrahydrofolate <=> 5,10-Methenyltetrahydrofolate. 5,10-Methylenetetrahydrofolate + NADP+ <=> 5,10-Methenyltetrahydrofolate + NADPH (R01220, EC 1.5.1.5). Catalysed by methylenetetrahydrofolate dehydrogenase (NADP+) / methenyltetrahydrofolate cyclohydrolase / formyltetrahydrofolate synthetase: pug (125052827). Alternatively: 5,10-Methylenetetrahydrofolate + NAD+ <=> 5,10-Methenyltetrahydrofolate + NADH (R01218, EC 1.5.1.15). Catalysed by methylenetetrahydrofolate dehydrogenase(NAD+) / 5,10-methenyltetrahydrofolate cyclohydrolase: Nmdmc (125050450).
(3) 5,10-Methenyltetrahydrofolate <=> 10-Formyltetrahydrofolate. 5,10-Methenyltetrahydrofolate + H2O <=> 10-Formyltetrahydrofolate + H+ (R01655, EC 3.5.4.9). Catalysed by methylenetetrahydrofolate dehydrogenase (NADP+) / methenyltetrahydrofolate cyclohydrolase / formyltetrahydrofolate synthetase: pug; methylenetetrahydrofolate dehydrogenase(NAD+) / 5,10-methenyltetrahydrofolate cyclohydrolase: Nmdmc.
(4) 10-Formyltetrahydrofolate => Tetrahydrofolate. Tetrahydrofolate + Formate + ATP <=> ADP + Orthophosphate + 10-Formyltetrahydrofolate (R00943, EC 6.3.4.3). Catalysed by methylenetetrahydrofolate dehydrogenase (NADP+) / methenyltetrahydrofolate cyclohydrolase / formyltetrahydrofolate synthetase: pug.

## Coenzyme A biosynthesis, pantothenate => CoA (module M00120, complete in this genome)
(1) Pantothenate => D-4'-Phosphopantothenate. ATP + Pantothenate <=> ADP + D-4'-Phosphopantothenate (R03018, EC 2.7.1.33). Catalysed by type II pantothenate kinase: fbl (125058258), 125061809.
(2) D-4'-Phosphopantothenate => (R)-4'-Phosphopantothenoyl-L-cysteine. ATP + D-4'-Phosphopantothenate + L-Cysteine <=> AMP + Diphosphate + (R)-4'-Phosphopantothenoyl-L-cysteine (R04230, EC 6.3.2.51). Catalysed by phosphopantothenate---cysteine ligase (ATP): Ppcs (125049391).
(3) (R)-4'-Phosphopantothenoyl-L-cysteine => Pantetheine 4'-phosphate. (R)-4'-Phosphopantothenoyl-L-cysteine <=> Pantetheine 4'-phosphate + CO2 (R03269, EC 4.1.1.36). Catalysed by phosphopantothenoylcysteine decarboxylase: Ppcdc (125049193).
(4) Pantetheine 4'-phosphate => Dephospho-CoA. ATP + Pantetheine 4'-phosphate <=> Diphosphate + Dephospho-CoA (R03035, EC 2.7.7.3). Catalysed by phosphopantetheine adenylyltransferase / dephospho-CoA kinase: Ppat-Dpck (125048790).
(5) Dephospho-CoA => CoA. ATP + Dephospho-CoA <=> ADP + CoA (R00130, EC 2.7.1.24). Catalysed by phosphopantetheine adenylyltransferase / dephospho-CoA kinase: Ppat-Dpck.

## Molybdenum cofactor biosynthesis, GTP => molybdenum cofactor (module M00880, complete in this genome)
(1) GTP => (8S)-3',8-Cyclo-7,8-dihydroguanosine 5'-triphosphate. GTP + S-Adenosyl-L-methionine + Reduced acceptor <=> (8S)-3',8-Cyclo-7,8-dihydroguanosine 5'-triphosphate + 5'-Deoxyadenosine + L-Methionine + Acceptor (R09394, EC 4.1.99.22). Catalysed by GTP 3',8-cyclase / cyclic pyranopterin monophosphate synthase: Mocs1 (125061445).
(2) (8S)-3',8-Cyclo-7,8-dihydroguanosine 5'-triphosphate => Precursor Z. (8S)-3',8-Cyclo-7,8-dihydroguanosine 5'-triphosphate + H2O <=> Precursor Z + Diphosphate (R11372, EC 4.6.1.17). Catalysed by GTP 3',8-cyclase / cyclic pyranopterin monophosphate synthase: Mocs1.
(3) Precursor Z => Molybdopterin. Precursor Z + 2 Thiocarboxy-[sulfur-carrier protein] <=> Molybdopterin + 2 Sulfur-carrier protein (R09395, EC 2.8.1.12). Catalysed by molybdopterin synthase catalytic subunit: Mocs2B (125054486).
(4) Molybdopterin => Adenylated molybdopterin. ATP + Molybdopterin <=> Diphosphate + Adenylated molybdopterin (R09726, EC 2.7.7.75). Catalysed by gephyrin: cin (125054218).
(5) Adenylated molybdopterin => Molybdoenzyme molybdenum cofactor. Adenylated molybdopterin + Molybdate <=> Molybdoenzyme molybdenum cofactor + AMP + H2O (R09735, EC 2.10.1.1). Catalysed by gephyrin: cin.

## Lipoic acid biosynthesis, animals and bacteria, octanoyl-ACP => dihydrolipoyl-H => dihydrolipoyl-E2 (module M00883, complete in this genome)
(1) Octanoyl-[acp] => [Glycine cleavage system H]-N6-octanoyl-L-lysine. Octanoyl-[acp] + Glycine cleavage system H <=> [Glycine cleavage system H]-N6-octanoyl-L-lysine + Acyl-carrier protein (R12428, EC 2.3.1.181). Catalysed by lipoyl(octanoyl) transferase 2: Lipt2 (125055958).
(2) [Glycine cleavage system H]-N6-octanoyl-L-lysine => Dihydrolipoylprotein. [Glycine cleavage system H]-N6-octanoyl-L-lysine + [Fe-S] cluster scaffold protein carrying a [4Fe-4S]2+ cluster + 2 S-Adenosyl-L-methionine + 2 Reduced [2Fe-2S] ferredoxin + 8 H+ <=> Dihydrolipoylprotein + [Fe-S] cluster scaffold protein + 2 Hydrogen sulfide + 4 Fe2+ + 2 L-Methionine + 2 5'-Deoxyadenosine + 2 Oxidized [2Fe-2S] ferredoxin (R12424, EC 2.8.1.8). Catalysed by lipoyl synthase: Las (125057776).
(3) Dihydrolipoylprotein => Enzyme N6-(dihydrolipoyl)lysine. Dihydrolipoylprotein + Lipoyl-carrier protein E2 <=> Glycine cleavage system H + Enzyme N6-(dihydrolipoyl)lysine (R12432, EC 2.3.1.204). Catalysed by lipoyltransferase 1: Lipt1 (125051175).

## Glutathione biosynthesis, glutamate => glutathione (module M00118, complete in this genome)
(1) L-Glutamate => gamma-L-Glutamyl-L-cysteine. ATP + L-Glutamate + L-Cysteine <=> ADP + Orthophosphate + gamma-L-Glutamyl-L-cysteine (R00894, EC 6.3.2.2). Catalysed by glutamate---cysteine ligase catalytic subunit: Gclc (125061748); glutamate---cysteine ligase regulatory subunit: Gclm (125060024).
(2) gamma-L-Glutamyl-L-cysteine => Glutathione. ATP + gamma-L-Glutamyl-L-cysteine + Glycine <=> ADP + Orthophosphate + Glutathione (R00497, EC 6.3.2.3). Catalysed by glutathione synthase: 125050508.

## Heme biosynthesis, plants and bacteria, glutamate => heme (module M00121, partly present)
(1) L-Glutamate => L-Glutamyl-tRNA(Glu). tRNA(Glu) + L-Glutamate + ATP <=> L-Glutamyl-tRNA(Glu) + Diphosphate + AMP (R05578, EC 6.1.1.17). Catalysed by glutamyl-tRNA synthetase: GluRS-m (125050865); bifunctional glutamyl/prolyl-tRNA synthetase: GluProRS (125060756).
(2) L-Glutamyl-tRNA(Glu) => (S)-4-Amino-5-oxopentanoate. Reaction R04109. No gene is listed for this step.
(3) (S)-4-Amino-5-oxopentanoate => 5-Aminolevulinate. Reaction R02272. No gene is listed for this step.
(4) 5-Aminolevulinate => Porphobilinogen. 2 5-Aminolevulinate <=> Porphobilinogen + 2 H2O (R00036, EC 4.2.1.24). Catalysed by porphobilinogen synthase: 125063447.
(5) Porphobilinogen => Hydroxymethylbilane. 4 Porphobilinogen + H2O <=> Hydroxymethylbilane + 4 Ammonia (R00084, EC 2.5.1.61). Catalysed by hydroxymethylbilane synthase: l(3)02640 (125052528).
(6) Hydroxymethylbilane => Uroporphyrinogen III. Reaction R03165. No gene is listed for this step.
(7) Uroporphyrinogen III => Coproporphyrinogen III. Uroporphyrinogen III <=> Coproporphyrinogen III + 4 CO2 (R03197, EC 4.1.1.37). Catalysed by uroporphyrinogen decarboxylase: Urod (125061552).
(8) Coproporphyrinogen III => Protoporphyrinogen IX. Coproporphyrinogen III + Oxygen <=> Protoporphyrinogen IX + 2 CO2 + 2 H2O (R03220, EC 1.3.3.3). Catalysed by coproporphyrinogen III oxidase: Coprox (125052170).
(9) Protoporphyrinogen IX => Protoporphyrin. Protoporphyrinogen IX + 3 Oxygen <=> Protoporphyrin + 3 Hydrogen peroxide (R03222, EC 1.3.3.4). Catalysed by protoporphyrinogen/coproporphyrinogen III oxidase: Ppox (125063184).
(10) Protoporphyrin => Heme. Protoporphyrin + Fe2+ <=> Heme + 2 H+ (R00310, EC 4.98.1.1). Catalysed by protoporphyrin/coproporphyrin ferrochelatase: FeCH (125061293).

## De novo pyrimidine biosynthesis, glutamine (+ PRPP) => UMP (module M00051, partly present)
(1) L-Glutamine => Carbamoyl phosphate. 2 ATP + L-Glutamine + HCO3- + H2O <=> 2 ADP + Orthophosphate + L-Glutamate + Carbamoyl phosphate (R00575, EC 6.3.5.5). Catalysed by carbamoyl-phosphate synthase / aspartate carbamoyltransferase / dihydroorotase: rudimentary (125053048).
(2) Carbamoyl phosphate => N-Carbamoyl-L-aspartate. Carbamoyl phosphate + L-Aspartate <=> Orthophosphate + N-Carbamoyl-L-aspartate (R01397, EC 2.1.3.2). Catalysed by carbamoyl-phosphate synthase / aspartate carbamoyltransferase / dihydroorotase: rudimentary.
(3) N-Carbamoyl-L-aspartate => (S)-Dihydroorotate. (S)-Dihydroorotate + H2O <=> N-Carbamoyl-L-aspartate (R01993, EC 3.5.2.3). Catalysed by carbamoyl-phosphate synthase / aspartate carbamoyltransferase / dihydroorotase: rudimentary.
(4) (S)-Dihydroorotate => Orotate. (S)-Dihydroorotate + Quinone <=> Orotate + Hydroquinone (R01868, EC 1.3.5.2). Catalysed by dihydroorotate dehydrogenase: Dhod (125056248).
(5) Orotate + 5-Phospho-alpha-D-ribose 1-diphosphate => Orotidine 5'-phosphate. Orotidine 5'-phosphate + Diphosphate <=> Orotate + 5-Phospho-alpha-D-ribose 1-diphosphate (R01870, EC 2.4.2.10). Catalysed by uridine monophosphate synthetase: r-l (125057343).
(6) Orotidine 5'-phosphate => UMP. Orotidine 5'-phosphate <=> UMP + CO2 (R00965, EC 4.1.1.23). Catalysed by uridine monophosphate synthetase: r-l.

## NAD biosynthesis, tryptophan => quinolinate => NAD (module M00912, partly present)
(1) L-Tryptophan => L-Formylkynurenine. L-Tryptophan + Oxygen <=> L-Formylkynurenine (R00678, EC 1.13.11.11). Catalysed by tryptophan 2,3-dioxygenase: vermilion (125056542).
(2) L-Formylkynurenine => L-Kynurenine. L-Formylkynurenine + H2O <=> Formate + L-Kynurenine (R01959, EC 3.5.1.9). Catalysed by arylformamidase: 125055929.
(3) L-Kynurenine => 3-Hydroxy-L-kynurenine. L-Kynurenine + Oxygen + NADPH + H+ <=> 3-Hydroxy-L-kynurenine + NADP+ + H2O (R01960, EC 1.14.13.9). Catalysed by kynurenine 3-monooxygenase: cn (125049691).
(4) 3-Hydroxy-L-kynurenine => 3-Hydroxyanthranilate. 3-Hydroxy-L-kynurenine + H2O <=> 3-Hydroxyanthranilate + L-Alanine (R02668, EC 3.7.1.3). Catalysed by kynureninase: Kynu (125050219).
(5) 3-Hydroxyanthranilate => 2-Amino-3-carboxymuconate semialdehyde. Reaction R02665. No gene is listed for this step.
(6) 2-Amino-3-carboxymuconate semialdehyde => Quinolinate. Quinolinate + H2O <=> 2-Amino-3-carboxymuconate semialdehyde (R04293). Non-enzymatic.
(7) Quinolinate => Nicotinate D-ribonucleotide. Reaction R03348. No gene is listed for this step.
(8) Nicotinate D-ribonucleotide => Deamino-NAD+. ATP + Nicotinate D-ribonucleotide <=> Diphosphate + Deamino-NAD+ (R03005, EC 2.7.7.1, 2.7.7.18). Catalysed by nicotinamide mononucleotide adenylyltransferase: Nmnat (125063475).
(9) Deamino-NAD+ => NAD+. ATP + Deamino-NAD+ + L-Glutamine + H2O <=> AMP + Diphosphate + NAD+ + L-Glutamate (R00257, EC 6.3.5.1). Catalysed by NAD+ synthase (glutamine-hydrolysing): Nadsyn (125057889).

## Ascorbate biosynthesis, animals, glucose-1P => ascorbate (module M00129, partly present)
(1) D-Glucose 1-phosphate => UDP-glucose. UTP + D-Glucose 1-phosphate <=> Diphosphate + UDP-glucose (R00289, EC 2.7.7.9). Catalysed by UTP--glucose-1-phosphate uridylyltransferase: UGP (125053774).
(2) UDP-glucose => UDP-glucuronate. UDP-glucose + H2O + 2 NAD+ <=> UDP-glucuronate + 2 NADH + 2 H+ (R00286, EC 1.1.1.22). Catalysed by UDPglucose 6-dehydrogenase: sgl (125058634).
(3) UDP-glucuronate => beta-D-Glucuronoside. UDP-glucuronate + ROH <=> UDP + beta-D-Glucuronoside (R01383, EC 2.4.1.17). Catalysed by glucuronosyltransferase: 125049093, 125049132, 125049204, 125049209, UGT47A1 (125052357), 125054123, UGT44A1 (125057277), 125058169.
(4) beta-D-Glucuronoside => D-Glucuronate. H2O + beta-D-Glucuronoside <=> D-Glucuronate + Alcohol (R01478, EC 3.2.1.31). Catalysed by beta-glucuronidase: 125049246.
(5) D-Glucuronate => L-Gulonate. L-Gulonate + NADP+ <=> D-Glucuronate + NADPH + H+ (R01481, EC 1.1.1.2). Catalysed by alcohol dehydrogenase (NADP+): 125052377, 125052391.
(6) L-Gulonate => L-Gulono-1,4-lactone. Reaction R02933. No gene is listed for this step.
(7) L-Gulono-1,4-lactone => Ascorbate. Reaction R03184 then R00647 or R10053. No gene is listed for this step.

## Heme biosynthesis, bacteria, glutamyl-tRNA => coproporphyrin III => heme (module M00926, partly present)
(1) L-Glutamyl-tRNA(Glu) => (S)-4-Amino-5-oxopentanoate. Reaction R04109. No gene is listed for this step.
(2) (S)-4-Amino-5-oxopentanoate => 5-Aminolevulinate. Reaction R02272. No gene is listed for this step.
(3) 5-Aminolevulinate => Porphobilinogen. Reaction R00036 (125063447), as in step 4 of module M00121.
(4) Porphobilinogen => Hydroxymethylbilane. Reaction R00084 (l(3)02640), as in step 5 of module M00121.
(5) Hydroxymethylbilane => Uroporphyrinogen III. Reaction R03165. No gene is listed for this step.
(6) Uroporphyrinogen III => Coproporphyrinogen III. Reaction R03197 (Urod), as in step 7 of module M00121.
(7) Coproporphyrinogen III => Coproporphyrin III. Coproporphyrinogen III + 3 Oxygen <=> Coproporphyrin III + 3 Hydrogen peroxide (R04178, EC 1.3.3.15). Catalysed by protoporphyrinogen/coproporphyrinogen III oxidase: Ppox.
(8) Coproporphyrin III => Fe-coproporphyrin III. Fe-coproporphyrin III + 2 H+ <=> Coproporphyrin III + Fe2+ (R11329, EC 4.99.1.9). Catalysed by protoporphyrin/coproporphyrin ferrochelatase: FeCH.
(9) Fe-coproporphyrin III => Heme. Reaction R11522. No gene is listed for this step.

## Lipoic acid biosynthesis, plants and bacteria, octanoyl-ACP => dihydrolipoyl-E2/H (module M00881, partly present)
(1) Octanoyl-[acp] => [Lipoyl-carrier protein E2]-N6-octanoyl-L-lysine. Octanoyl-[acp] + Lipoyl-carrier protein E2 <=> [Lipoyl-carrier protein E2]-N6-octanoyl-L-lysine + Acyl-carrier protein (R12427, EC 2.3.1.181). Catalysed by lipoyltransferase 1: Lipt1.
(2) [Lipoyl-carrier protein E2]-N6-octanoyl-L-lysine => Enzyme N6-(dihydrolipoyl)lysine. [Lipoyl-carrier protein E2]-N6-octanoyl-L-lysine + [Fe-S] cluster scaffold protein carrying a [4Fe-4S]2+ cluster + 2 S-Adenosyl-L-methionine + 2 Reduced [2Fe-2S] ferredoxin + 8 H+ <=> Enzyme N6-(dihydrolipoyl)lysine + [Fe-S] cluster scaffold protein + 2 Hydrogen sulfide + 4 Fe2+ + 2 L-Methionine + 2 5'-Deoxyadenosine + 2 Oxidized [2Fe-2S] ferredoxin (R12423, EC 2.8.1.8). Catalysed by lipoyl synthase: Las.
(3) From the substrate of step 1: Octanoyl-[acp] => [Glycine cleavage system H]-N6-octanoyl-L-lysine. Reaction R12428 (Lipt2), as in step 1 of module M00883.
(4) [Glycine cleavage system H]-N6-octanoyl-L-lysine => Dihydrolipoylprotein. Reaction R12424 (Las), as in step 2 of module M00883.

## Further reactions
Malonyl-[acp] methyl ester => 3-Ketoglutaryl-[acp] methyl ester. Malonyl-[acp] methyl ester + Malonyl-[acyl-carrier protein] <=> 3-Ketoglutaryl-[acp] methyl ester + CO2 + Acyl-carrier protein (R10115, EC 2.3.1.179). Catalysed by 3-oxoacyl-[acyl-carrier-protein] synthase II: 125054766.
Glutaryl-[acp] methyl ester => 3-Ketopimeloyl-[acp] methyl ester. Glutaryl-[acp] methyl ester + Malonyl-[acyl-carrier protein] <=> 3-Ketopimeloyl-[acp] methyl ester + CO2 + Acyl-carrier protein (R10119, EC 2.3.1.179). Catalysed by 3-oxoacyl-[acyl-carrier-protein] synthase II: 125054766.
Riboflavin => FMN. ATP + Riboflavin <=> ADP + FMN (R00549, EC 2.7.1.26). Catalysed by riboflavin kinase: Rfk (125054127).
FMN => FAD. ATP + FMN <=> Diphosphate + FAD (R00161, EC 2.7.7.2). Catalysed by FAD synthetase: 125056538.
5-Methoxy-2-methyl-3-(all-trans-polyprenyl)benzene-1,4-diol => 3-Demethylubiquinol. 5-Methoxy-2-methyl-3-(all-trans-polyprenyl)benzene-1,4-diol + Reduced acceptor + Oxygen <=> 3-Demethylubiquinol + Acceptor + H2O (R12067, EC 1.14.99.60). Catalysed by 3-demethoxyubiquinol 3-hydroxylase: Coq7.
D-Fructose 6-phosphate => D-Mannose 6-phosphate. D-Mannose 6-phosphate <=> D-Fructose 6-phosphate (R00772, EC 5.3.1.8). Catalysed by mannose-6-phosphate isomerase: Mpi (125049663).
D-Mannose 6-phosphate <=> D-Mannose 1-phosphate (R01818, EC 5.4.2.8). Catalysed by phosphomannomutase: Pmm2 (125057832).
D-Mannose 1-phosphate => GDP-mannose. GTP + D-Mannose 1-phosphate <=> Diphosphate + GDP-mannose (R00885, EC 2.7.7.13). Catalysed by mannose-1-phosphate guanylyltransferase: Gmppb (125053488), Gmppa (125059963).
Glycine => 5-Aminolevulinate. Succinyl-CoA + Glycine <=> 5-Aminolevulinate + CoA + CO2 (R00830, EC 2.3.1.37). Catalysed by 5-aminolevulinate synthase: Alas (125052868).
Dihydropteroate => Dihydrofolate. ATP + Dihydropteroate + L-Glutamate <=> ADP + Orthophosphate + Dihydrofolate (R02237, EC 6.3.2.17). Catalysed by folylpolyglutamate synthase: 125063444.
Dihydrofolate <=> Tetrahydrofolate. Tetrahydrofolate + NAD+ <=> Dihydrofolate + NADH + H+ (R00936, EC 1.5.1.3). Catalysed by dihydrofolate reductase: Dhfr (125055587).
Dihydrofolate <=> Tetrahydrofolate. Tetrahydrofolate + NADP+ <=> Dihydrofolate + NADPH + H+ (R00939, EC 1.5.1.3). Catalysed by dihydrofolate reductase: Dhfr.
2-Oxo-3-hydroxy-4-phosphobutanoate <=> O-Phospho-4-hydroxy-L-threonine. O-Phospho-4-hydroxy-L-threonine + 2-Oxoglutarate <=> 2-Oxo-3-hydroxy-4-phosphobutanoate + L-Glutamate (R05085, EC 2.6.1.52). Catalysed by phosphoserine aminotransferase: Psat1 (125052910).
Pyridoxine phosphate => Pyridoxal phosphate. Pyridoxine phosphate + Oxygen <=> Hydrogen peroxide + Pyridoxal phosphate (R00278, EC 1.4.3.5). Catalysed by pyridoxamine 5'-phosphate oxidase: Pnpo (125053643).
Thiamin monophosphate => Thiamine. Thiamin monophosphate + H2O <=> Thiamine + Orthophosphate (R02135, EC 3.1.3.1). Catalysed by alkaline phosphatase: 125048749, 125049207, 125051703, 125052669, 125054198, 125059749, 125061012, 125061026.
Thiamine => Thiamin diphosphate. ATP + Thiamine <=> AMP + Thiamin diphosphate (R00619, EC 2.7.6.2). Catalysed by thiamine pyrophosphokinase: 125063731.
L-Valine <=> 3-Methyl-2-oxobutanoic acid. L-Valine + 2-Oxoglutarate <=> 3-Methyl-2-oxobutanoic acid + L-Glutamate (R01214, EC 2.6.1.42). Catalysed by branched-chain amino acid aminotransferase: Bcat (125061158).
3-Aminopropanal => beta-Alanine. 3-Aminopropanal + NAD+ + H2O <=> beta-Alanine + NADH + H+ (R00904, EC 1.2.1.3). Catalysed by aldehyde dehydrogenase (NAD+): 125050089, 125050090, 125055455, 125055482, 125055484.
7,8-Dihydroneopterin 3'-triphosphate => 7,8-Dihydroneopterin. 7,8-Dihydroneopterin 3'-triphosphate + 3 H2O <=> 7,8-Dihydroneopterin + 3 Orthophosphate (R04620, EC 3.1.3.1). Catalysed by alkaline phosphatase: 125048749, 125049207, 125051703, 125052669, 125054198, 125059749, 125061012, 125061026.
Phylloquinol => Vitamin K1 epoxide. Gla protein + Vitamin K1 epoxide + H2O <=> Gla protein precursor + Phylloquinol + CO2 + Oxygen (R05144, EC 4.1.1.90). Catalysed by vitamin K-dependent gamma-carboxylase: 125060538.
Vitamin K1 epoxide => Phylloquinone. Phylloquinone + Oxidized dithiothreitol + H2O <=> Vitamin K1 epoxide + Dithiothreitol (R03511, EC 1.17.4.4). Catalysed by vitamin-K-epoxide reductase (warfarin-sensitive): Vkor (125048649).
Heme => Heme O. Heme + H2O + trans,trans-Farnesyl diphosphate <=> Heme O + Diphosphate (R07411, EC 2.5.1.141). Catalysed by heme o synthase: Cox10 (125049503).
Heme O => Heme A. Heme O + H2O + 2 Acceptor <=> Heme A + 2 Reduced acceptor (R07412, EC 1.17.99.9). Catalysed by heme a synthase: 125062156.
GTP => 7,8-Dihydroneopterin 3'-triphosphate. GTP + H2O <=> 7,8-Dihydroneopterin 3'-triphosphate + Formate (R00424, EC 3.5.4.16). Catalysed by GTP cyclohydrolase IA: Pu (125052677).
7,8-Dihydroneopterin 3'-triphosphate => 6-Pyruvoyltetrahydropterin. 7,8-Dihydroneopterin 3'-triphosphate <=> 6-Pyruvoyltetrahydropterin + Triphosphate (R04286, EC 4.2.3.12). Catalysed by 6-pyruvoyltetrahydropterin/6-carboxytetrahydropterin synthase: purple (125063000).
6-Pyruvoyltetrahydropterin => Tetrahydrobiopterin. Tetrahydrobiopterin + 2 NADP+ <=> 6-Pyruvoyltetrahydropterin + 2 NADPH + 2 H+ (R08208, EC 1.1.1.153). Catalysed by sepiapterin reductase: Sptr (125060731).
Menaquinol => 2,3-Epoxymenaquinone. 2,3-Epoxymenaquinone + Gla protein + H2O <=> Menaquinol + Gla protein precursor + CO2 + Oxygen (R09991, EC 4.1.1.90). Catalysed by vitamin K-dependent gamma-carboxylase: 125060538.
2,3-Epoxymenaquinone => Menaquinone. 2,3-Epoxymenaquinone + Dithiothreitol <=> Menaquinone + Oxidized dithiothreitol + H2O (R09992, EC 1.17.4.4). Catalysed by vitamin-K-epoxide reductase (warfarin-sensitive): Vkor.
NAD+ => NADP+. ATP + NAD+ <=> ADP + NADP+ (R00104, EC 2.7.1.23). Catalysed by NAD+ kinase: Nadk2 (125055191), 125060701.
Dihydrofolate <=> Folate. Dihydrofolate + NAD+ <=> Folate + NADH + H+ (R02235, EC 1.5.1.3). Catalysed by dihydrofolate reductase: Dhfr.
Folate => Tetrahydrofolate. Tetrahydrofolate + 2 NAD+ <=> Folate + 2 NADH + 2 H+ (R00937, EC 1.5.1.3). Catalysed by dihydrofolate reductase: Dhfr.
Tetrahydrofolate <=> THF-L-glutamate. ATP + Tetrahydrofolate + L-Glutamate <=> ADP + Orthophosphate + THF-L-glutamate (R00942, EC 6.3.2.17). Catalysed by folylpolyglutamate synthase: 125063444.
Folate => Tetrahydrofolate. Tetrahydrofolate + 2 NADP+ <=> Folate + 2 NADPH + 2 H+ (R00940, EC 1.5.1.3). Catalysed by dihydrofolate reductase: Dhfr.
Dihydrofolate <=> Folate. Dihydrofolate + NADP+ <=> Folate + NADPH + H+ (R02236, EC 1.5.1.3). Catalysed by dihydrofolate reductase: Dhfr.
Enzyme N6-(dihydrolipoyl)lysine <=> Enzyme N6-(lipoyl)lysine. Enzyme N6-(dihydrolipoyl)lysine + NAD+ <=> Enzyme N6-(lipoyl)lysine + NADH + H+ (R07618, EC 1.8.1.4). Catalysed by dihydrolipoyl dehydrogenase: DLDH (125051057).
Pyridoxal <=> Pyridoxal phosphate. ATP + Pyridoxal <=> ADP + Pyridoxal phosphate (R00174, EC 2.7.1.35). Catalysed by pyridoxine kinase: Pdxk (125053990).
L-Methionine => S-Adenosyl-L-methionine. Orthophosphate + Diphosphate + S-Adenosyl-L-methionine <=> ATP + L-Methionine + H2O (R00177, EC 2.5.1.6). Catalysed by S-adenosylmethionine synthetase: Sam-S (125063278).
Nicotinate => Nicotinate D-ribonucleotide. Nicotinate D-ribonucleotide + Diphosphate + ADP + Orthophosphate <=> Nicotinate + 5-Phospho-alpha-D-ribose 1-diphosphate + ATP + H2O + H+ (R01724, EC 6.3.4.21). Catalysed by nicotinate phosphoribosyltransferase: Naprt (125051215).
Pyridoxine <=> Pyridoxine phosphate. ATP + Pyridoxine <=> ADP + Pyridoxine phosphate (R01909, EC 2.7.1.35). Catalysed by pyridoxine kinase: Pdxk.
Retinol <=> Retinal. Retinol + NAD+ <=> Retinal + NADH + H+ (R02124, EC 1.1.1.105). Catalysed by all-trans-retinol dehydrogenase (NAD+): 125059969, 125060995, 125063333.
3-(4-Hydroxyphenyl)pyruvate => Homogentisate. 3-(4-Hydroxyphenyl)pyruvate + Oxygen <=> Homogentisate + CO2 (R02521, EC 1.13.11.27). Catalysed by 4-hydroxyphenylpyruvate dioxygenase: 125053886, 125054092, 125054174.
L-Cysteine => [Enzyme]-S-sulfanylcysteine. [Enzyme]-cysteine + L-Cysteine <=> [Enzyme]-S-sulfanylcysteine + L-Alanine (R07460, EC 2.8.1.7). Catalysed by cysteine desulfurase: Nfs1 (125056509).
Retinol <=> Retinal. Retinol + NADP+ <=> Retinal + NADPH + H+ (R08379, EC 1.1.1.300). Catalysed by retinol dehydrogenase 12: 125050152, 125050154, 125050155, 125053258, 125061722, 125063302; retinol dehydrogenase 13: 125056802.
7,8-Dihydrobiopterin => Tetrahydrobiopterin. Tetrahydrobiopterin + NADP+ <=> 7,8-Dihydrobiopterin + NADPH + H+ (R11765, EC 1.5.1.3). Catalysed by dihydrofolate reductase: Dhfr.
THF-polyglutamate <=> THF-polyglutamate. ATP + THF-polyglutamate(n) + L-Glutamate <=> ADP + Orthophosphate + THF-polyglutamate(n+1) (R04241, EC 6.3.2.17). Catalysed by folylpolyglutamate synthase: 125063444.
THF-polyglutamate => Tetrahydrofolate. THF-polyglutamate + (n-1) H2O <=> Tetrahydrofolate + (n-1) L-Glutamate (R04242, EC 3.4.19.9). Catalysed by gamma-glutamyl hydrolase: 125049121, 125049240.

## Modules complete in this genome
Ubiquinone biosynthesis, eukaryotes, 4-hydroxybenzoate + polyprenyl-PP => ubiquinone (M00128)
Adenine ribonucleotide biosynthesis, IMP => ADP,ATP (M00049)
Pyrimidine ribonucleotide biosynthesis, UMP => UDP/UTP,CDP/CTP (M00052)
C1-unit interconversion, eukaryotes (M00141)
Glutathione biosynthesis, glutamate => glutathione (M00118)
Coenzyme A biosynthesis, pantothenate => CoA (M00120)
Tetrahydrobiopterin biosynthesis, GTP => BH4 (M00842)
Lipoic acid biosynthesis, eukaryotes, octanoyl-ACP => dihydrolipoyl-H (M00882)
Lipoic acid biosynthesis, animals and bacteria, octanoyl-ACP => dihydrolipoyl-H => dihydrolipoyl-E2 (M00883)
Molybdenum cofactor biosynthesis, GTP => molybdenum cofactor (M00880)
